Choline/ethanolaminephosphotransferase 1 (gene CEPT1, UniProt Q9Y6K0, HMDBP03349, locus 1p13.3); also called hCEPT1 (part 15 of 18)

Organism: Homo sapiens

Associated metabolites:
PC(20:5(7Z,9Z,11E,13E,17Z)-3OH(5,6,15)/DiMe(11,3)); PC(20:5(7Z,9Z,11E,13E,17Z)-3OH(5,6,15)/DiMe(11,5)); PC(20:5(7Z,9Z,11E,13E,17Z)-3OH(5,6,15)/DiMe(13,5)); PC(20:5(7Z,9Z,11E,13E,17Z)-3OH(5,6,15)/DiMe(9,3)); PC(20:5(7Z,9Z,11E,13E,17Z)-3OH(5,6,15)/DiMe(9,5)); PC(20:5(7Z,9Z,11E,13E,17Z)-3OH(5,6,15)/P-16:0); PC(20:5(7Z,9Z,11E,13E,17Z)-3OH(5,6,15)/P-18:0); PC(20:5(7Z,9Z,11E,13E,17Z)-3OH(5,6,15)/P-18:1(11Z)); PC(20:5(7Z,9Z,11E,13E,17Z)-3OH(5,6,15)/P-18:1(9Z)); PC(22:0/18:1(12Z)-2OH(9,10)); PC(22:0/18:1(12Z)-O(9S,10R)); PC(22:0/18:1(9Z)-O(12,13)); PC(22:0/18:2(10E,12Z)+=O(9)); PC(22:0/18:2(9Z,11E)+=O(13)); PC(22:0/18:3(10,12,15)-OH(9)); PC(22:0/18:3(9,11,15)-OH(13)); PC(22:0/20:3(5Z,11Z,14Z)-O(8,9)); PC(22:0/20:3(5Z,8Z,11Z)-O(14R,15S)); PC(22:0/20:3(5Z,8Z,14Z)-O(11S,12R)); PC(22:0/20:3(6,8,11)-OH(5)); PC(22:0/20:3(8Z,11Z,14Z)-2OH(5,6)); PC(22:0/20:3(8Z,11Z,14Z)-O(5,6)); PC(22:0/20:4(5E,8Z,12Z,14Z)-OH(11R)); PC(22:0/20:4(5Z,7E,11Z,14Z)-OH(9)); PC(22:0/20:4(5Z,8Z,10E,14Z)-OH(12S)); PC(22:0/20:4(5Z,8Z,11Z,13E)+=O(15)); PC(22:0/20:4(5Z,8Z,11Z,13E)-OH(15S)); PC(22:0/20:4(5Z,8Z,11Z,14Z)-OH(16R)); PC(22:0/20:4(5Z,8Z,11Z,14Z)-OH(17)); PC(22:0/20:4(5Z,8Z,11Z,14Z)-OH(18R)); PC(22:0/20:4(5Z,8Z,11Z,14Z)-OH(19S)); PC(22:0/20:4(5Z,8Z,11Z,14Z)-OH(20)); PC(22:0/20:4(6E,8Z,11Z,13E)-2OH(5S,15S)); PC(22:0/20:4(6E,8Z,11Z,14Z)+=O(5)); PC(22:0/20:4(6E,8Z,11Z,14Z)-OH(5S)); PC(22:0/20:4(6Z,8E,10E,14Z)-2OH(5S,12R)); PC(22:0/20:4(7E,9E,11Z,13E)-3OH(5S,6R,15S)); PC(22:0/20:4(8Z,11Z,14Z,17Z)-2OH(5S,6R)); PC(22:0/20:5(5Z,8Z,10E,14Z,17Z)-OH(12)); PC(22:0/20:5(5Z,8Z,11Z,14Z,16E)-OH(18)); PC(22:0/20:5(5Z,8Z,11Z,14Z,16E)-OH(18R)); PC(22:0/20:5(6E,8Z,11Z,14Z,17Z)-OH(5)); PC(22:0/20:5(7Z,9Z,11E,13E,17Z)-3OH(5,6,15)); PC(22:0/22:5(4Z,7Z,10Z,13Z,19Z)-O(16,17)); PC(22:0/22:6(4Z,7Z,10Z,12E,16Z,19Z)-OH(14)); PC(22:0/22:6(4Z,7Z,10Z,13E,15E,19Z)-OH(17)); PC(22:0/22:6(4Z,7Z,11E,13Z,15E,19Z)-2OH(10S,17)); PC(22:0/22:6(4Z,8Z,10Z,13Z,16Z,19Z)-OH(7)); PC(22:0/22:6(5Z,7Z,10Z,13Z,16Z,19Z)-OH(4)); PC(22:0/22:6(5Z,8E,10Z,13Z,15E,19Z)-2OH(7S, 17S)); PC(22:0/5-iso PGF2VI); PC(22:0/6 keto-PGF1alpha); PC(22:0/LTE4); PC(22:0/PGD1); PC(22:0/PGD2); PC(22:0/PGE1); PC(22:0/PGE2); PC(22:0/PGF1alpha); PC(22:0/PGF2alpha); PC(22:0/PGJ2); PC(22:0/TXB2); PC(22:1(13Z)/18:1(12Z)-2OH(9,10)); PC(22:1(13Z)/18:1(12Z)-O(9S,10R)); PC(22:1(13Z)/18:1(9Z)-O(12,13)); PC(22:1(13Z)/18:2(10E,12Z)+=O(9)); PC(22:1(13Z)/18:2(9Z,11E)+=O(13)); PC(22:1(13Z)/18:3(10,12,15)-OH(9)); PC(22:1(13Z)/18:3(9,11,15)-OH(13)); PC(22:1(13Z)/20:3(5Z,11Z,14Z)-O(8,9)); PC(22:1(13Z)/20:3(5Z,8Z,11Z)-O(14R,15S)); PC(22:1(13Z)/20:3(5Z,8Z,14Z)-O(11S,12R)); PC(22:1(13Z)/20:3(6,8,11)-OH(5)); PC(22:1(13Z)/20:3(8Z,11Z,14Z)-2OH(5,6)); PC(22:1(13Z)/20:3(8Z,11Z,14Z)-O(5,6)); PC(22:1(13Z)/20:4(5E,8Z,12Z,14Z)-OH(11R)); PC(22:1(13Z)/20:4(5Z,7E,11Z,14Z)-OH(9)); PC(22:1(13Z)/20:4(5Z,8Z,10E,14Z)-OH(12S)); PC(22:1(13Z)/20:4(5Z,8Z,11Z,13E)+=O(15)); PC(22:1(13Z)/20:4(5Z,8Z,11Z,13E)-OH(15S)); PC(22:1(13Z)/20:4(5Z,8Z,11Z,14Z)-OH(16R)); PC(22:1(13Z)/20:4(5Z,8Z,11Z,14Z)-OH(17)); PC(22:1(13Z)/20:4(5Z,8Z,11Z,14Z)-OH(18R)); PC(22:1(13Z)/20:4(5Z,8Z,11Z,14Z)-OH(19S)); PC(22:1(13Z)/20:4(5Z,8Z,11Z,14Z)-OH(20)); PC(22:1(13Z)/20:4(6E,8Z,11Z,13E)-2OH(5S,15S)); PC(22:1(13Z)/20:4(6E,8Z,11Z,14Z)+=O(5)); PC(22:1(13Z)/20:4(6E,8Z,11Z,14Z)-OH(5S)); PC(22:1(13Z)/20:4(6Z,8E,10E,14Z)-2OH(5S,12R)); PC(22:1(13Z)/20:4(7E,9E,11Z,13E)-3OH(5S,6R,15S)); PC(22:1(13Z)/20:4(8Z,11Z,14Z,17Z)-2OH(5S,6R)); PC(22:1(13Z)/20:5(5Z,8Z,10E,14Z,17Z)-OH(12)); PC(22:1(13Z)/20:5(5Z,8Z,11Z,14Z,16E)-OH(18)); PC(22:1(13Z)/20:5(5Z,8Z,11Z,14Z,16E)-OH(18R)); PC(22:1(13Z)/20:5(6E,8Z,11Z,14Z,17Z)-OH(5)); PC(22:1(13Z)/20:5(7Z,9Z,11E,13E,17Z)-3OH(5,6,15)); PC(22:1(13Z)/22:5(4Z,7Z,10Z,13Z,19Z)-O(16,17)); PC(22:1(13Z)/22:6(4Z,7Z,10Z,12E,16Z,19Z)-OH(14)); PC(22:1(13Z)/22:6(4Z,7Z,10Z,13E,15E,19Z)-OH(17)); PC(22:1(13Z)/22:6(4Z,7Z,11E,13Z,15E,19Z)-2OH(10S,17)); PC(22:1(13Z)/22:6(4Z,8Z,10Z,13Z,16Z,19Z)-OH(7)); PC(22:1(13Z)/22:6(5Z,7Z,10Z,13Z,16Z,19Z)-OH(4)); PC(22:1(13Z)/22:6(5Z,8E,10Z,13Z,15E,19Z)-2OH(7S, 17S)); PC(22:1(13Z)/5-iso PGF2VI); PC(22:1(13Z)/6 keto-PGF1alpha); PC(22:1(13Z)/LTE4); PC(22:1(13Z)/PGD1); PC(22:1(13Z)/PGD2); PC(22:1(13Z)/PGE1); PC(22:1(13Z)/PGE2); PC(22:1(13Z)/PGF1alpha); PC(22:1(13Z)/PGF2alpha); PC(22:1(13Z)/PGJ2); PC(22:1(13Z)/TXB2); PC(22:2(13Z,16Z)/18:1(12Z)-2OH(9,10)); PC(22:2(13Z,16Z)/18:1(12Z)-O(9S,10R)); PC(22:2(13Z,16Z)/18:1(9Z)-O(12,13)); PC(22:2(13Z,16Z)/18:2(10E,12Z)+=O(9)); PC(22:2(13Z,16Z)/18:2(9Z,11E)+=O(13)); PC(22:2(13Z,16Z)/18:3(10,12,15)-OH(9)); PC(22:2(13Z,16Z)/18:3(9,11,15)-OH(13)); PC(22:2(13Z,16Z)/20:3(5Z,11Z,14Z)-O(8,9)); PC(22:2(13Z,16Z)/20:3(5Z,8Z,11Z)-O(14R,15S)); PC(22:2(13Z,16Z)/20:3(5Z,8Z,14Z)-O(11S,12R)); PC(22:2(13Z,16Z)/20:3(6,8,11)-OH(5)); PC(22:2(13Z,16Z)/20:3(8Z,11Z,14Z)-2OH(5,6)); PC(22:2(13Z,16Z)/20:3(8Z,11Z,14Z)-O(5,6)); PC(22:2(13Z,16Z)/20:4(5E,8Z,12Z,14Z)-OH(11R)); PC(22:2(13Z,16Z)/20:4(5Z,7E,11Z,14Z)-OH(9)); PC(22:2(13Z,16Z)/20:4(5Z,8Z,10E,14Z)-OH(12S)); PC(22:2(13Z,16Z)/20:4(5Z,8Z,11Z,13E)+=O(15)); PC(22:2(13Z,16Z)/20:4(5Z,8Z,11Z,13E)-OH(15S)); PC(22:2(13Z,16Z)/20:4(5Z,8Z,11Z,14Z)-OH(16R)); PC(22:2(13Z,16Z)/20:4(5Z,8Z,11Z,14Z)-OH(17)); PC(22:2(13Z,16Z)/20:4(5Z,8Z,11Z,14Z)-OH(18R)); PC(22:2(13Z,16Z)/20:4(5Z,8Z,11Z,14Z)-OH(19S)); PC(22:2(13Z,16Z)/20:4(5Z,8Z,11Z,14Z)-OH(20)); PC(22:2(13Z,16Z)/20:4(6E,8Z,11Z,13E)-2OH(5S,15S)); PC(22:2(13Z,16Z)/20:4(6E,8Z,11Z,14Z)+=O(5)); PC(22:2(13Z,16Z)/20:4(6E,8Z,11Z,14Z)-OH(5S)); PC(22:2(13Z,16Z)/20:4(6Z,8E,10E,14Z)-2OH(5S,12R)); PC(22:2(13Z,16Z)/20:4(7E,9E,11Z,13E)-3OH(5S,6R,15S)); PC(22:2(13Z,16Z)/20:4(8Z,11Z,14Z,17Z)-2OH(5S,6R)); PC(22:2(13Z,16Z)/20:5(5Z,8Z,10E,14Z,17Z)-OH(12)); PC(22:2(13Z,16Z)/20:5(5Z,8Z,11Z,14Z,16E)-OH(18)); PC(22:2(13Z,16Z)/20:5(5Z,8Z,11Z,14Z,16E)-OH(18R)); PC(22:2(13Z,16Z)/20:5(6E,8Z,11Z,14Z,17Z)-OH(5)); PC(22:2(13Z,16Z)/20:5(7Z,9Z,11E,13E,17Z)-3OH(5,6,15)); PC(22:2(13Z,16Z)/22:5(4Z,7Z,10Z,13Z,19Z)-O(16,17)); PC(22:2(13Z,16Z)/22:6(4Z,7Z,10Z,12E,16Z,19Z)-OH(14)); PC(22:2(13Z,16Z)/22:6(4Z,7Z,10Z,13E,15E,19Z)-OH(17)); PC(22:2(13Z,16Z)/22:6(4Z,7Z,11E,13Z,15E,19Z)-2OH(10S,17)); PC(22:2(13Z,16Z)/22:6(4Z,8Z,10Z,13Z,16Z,19Z)-OH(7)); PC(22:2(13Z,16Z)/22:6(5Z,7Z,10Z,13Z,16Z,19Z)-OH(4)); PC(22:2(13Z,16Z)/22:6(5Z,8E,10Z,13Z,15E,19Z)-2OH(7S, 17S)); PC(22:2(13Z,16Z)/5-iso PGF2VI); PC(22:2(13Z,16Z)/6 keto-PGF1alpha); PC(22:2(13Z,16Z)/LTE4); PC(22:2(13Z,16Z)/PGD1); PC(22:2(13Z,16Z)/PGD2); PC(22:2(13Z,16Z)/PGE1); PC(22:2(13Z,16Z)/PGE2); PC(22:2(13Z,16Z)/PGF1alpha); PC(22:2(13Z,16Z)/PGF2alpha); PC(22:2(13Z,16Z)/PGJ2); PC(22:2(13Z,16Z)/TXB2); PC(22:3(10Z,13Z,16Z)/18:1(12Z)-2OH(9,10)); PC(22:3(10Z,13Z,16Z)/18:1(12Z)-O(9S,10R)); PC(22:3(10Z,13Z,16Z)/18:1(9Z)-O(12,13)); PC(22:3(10Z,13Z,16Z)/18:2(10E,12Z)+=O(9)); PC(22:3(10Z,13Z,16Z)/18:2(9Z,11E)+=O(13)); PC(22:3(10Z,13Z,16Z)/18:3(10,12,15)-OH(9)); PC(22:3(10Z,13Z,16Z)/18:3(9,11,15)-OH(13)); PC(22:3(10Z,13Z,16Z)/20:3(5Z,11Z,14Z)-O(8,9)); PC(22:3(10Z,13Z,16Z)/20:3(5Z,8Z,11Z)-O(14R,15S)); PC(22:3(10Z,13Z,16Z)/20:3(5Z,8Z,14Z)-O(11S,12R)); PC(22:3(10Z,13Z,16Z)/20:3(6,8,11)-OH(5)); PC(22:3(10Z,13Z,16Z)/20:3(8Z,11Z,14Z)-2OH(5,6)); PC(22:3(10Z,13Z,16Z)/20:3(8Z,11Z,14Z)-O(5,6)); PC(22:3(10Z,13Z,16Z)/20:4(5E,8Z,12Z,14Z)-OH(11R)); PC(22:3(10Z,13Z,16Z)/20:4(5Z,7E,11Z,14Z)-OH(9)); PC(22:3(10Z,13Z,16Z)/20:4(5Z,8Z,10E,14Z)-OH(12S)); PC(22:3(10Z,13Z,16Z)/20:4(5Z,8Z,11Z,13E)+=O(15)); PC(22:3(10Z,13Z,16Z)/20:4(5Z,8Z,11Z,13E)-OH(15S)); PC(22:3(10Z,13Z,16Z)/20:4(5Z,8Z,11Z,14Z)-OH(16R)); PC(22:3(10Z,13Z,16Z)/20:4(5Z,8Z,11Z,14Z)-OH(17)); PC(22:3(10Z,13Z,16Z)/20:4(5Z,8Z,11Z,14Z)-OH(18R)); PC(22:3(10Z,13Z,16Z)/20:4(5Z,8Z,11Z,14Z)-OH(19S)); PC(22:3(10Z,13Z,16Z)/20:4(5Z,8Z,11Z,14Z)-OH(20)); PC(22:3(10Z,13Z,16Z)/20:4(6E,8Z,11Z,13E)-2OH(5S,15S)); PC(22:3(10Z,13Z,16Z)/20:4(6E,8Z,11Z,14Z)+=O(5)); PC(22:3(10Z,13Z,16Z)/20:4(6E,8Z,11Z,14Z)-OH(5S)); PC(22:3(10Z,13Z,16Z)/20:4(6Z,8E,10E,14Z)-2OH(5S,12R)); PC(22:3(10Z,13Z,16Z)/20:4(7E,9E,11Z,13E)-3OH(5S,6R,15S)); PC(22:3(10Z,13Z,16Z)/20:4(8Z,11Z,14Z,17Z)-2OH(5S,6R)); PC(22:3(10Z,13Z,16Z)/20:5(5Z,8Z,10E,14Z,17Z)-OH(12)); PC(22:3(10Z,13Z,16Z)/20:5(5Z,8Z,11Z,14Z,16E)-OH(18)); PC(22:3(10Z,13Z,16Z)/20:5(5Z,8Z,11Z,14Z,16E)-OH(18R)); PC(22:3(10Z,13Z,16Z)/20:5(6E,8Z,11Z,14Z,17Z)-OH(5)); PC(22:3(10Z,13Z,16Z)/20:5(7Z,9Z,11E,13E,17Z)-3OH(5,6,15)); PC(22:3(10Z,13Z,16Z)/22:5(4Z,7Z,10Z,13Z,19Z)-O(16,17)); PC(22:3(10Z,13Z,16Z)/22:6(4Z,7Z,10Z,12E,16Z,19Z)-OH(14)); PC(22:3(10Z,13Z,16Z)/22:6(4Z,7Z,10Z,13E,15E,19Z)-OH(17)); PC(22:3(10Z,13Z,16Z)/22:6(4Z,7Z,11E,13Z,15E,19Z)-2OH(10S,17)); PC(22:3(10Z,13Z,16Z)/22:6(4Z,8Z,10Z,13Z,16Z,19Z)-OH(7)); PC(22:3(10Z,13Z,16Z)/22:6(5Z,7Z,10Z,13Z,16Z,19Z)-OH(4)); PC(22:3(10Z,13Z,16Z)/22:6(5Z,8E,10Z,13Z,15E,19Z)-2OH(7S, 17S)); PC(22:3(10Z,13Z,16Z)/5-iso PGF2VI); PC(22:3(10Z,13Z,16Z)/6 keto-PGF1alpha); PC(22:3(10Z,13Z,16Z)/LTE4); PC(22:3(10Z,13Z,16Z)/PGD1); PC(22:3(10Z,13Z,16Z)/PGD2); PC(22:3(10Z,13Z,16Z)/PGE1); PC(22:3(10Z,13Z,16Z)/PGE2); PC(22:3(10Z,13Z,16Z)/PGF1alpha); PC(22:3(10Z,13Z,16Z)/PGF2alpha); PC(22:3(10Z,13Z,16Z)/PGJ2); PC(22:3(10Z,13Z,16Z)/TXB2); PC(22:4(7Z,10Z,13Z,16Z)/18:1(12Z)-2OH(9,10)); PC(22:4(7Z,10Z,13Z,16Z)/18:1(12Z)-O(9S,10R)); PC(22:4(7Z,10Z,13Z,16Z)/18:1(9Z)-O(12,13)); PC(22:4(7Z,10Z,13Z,16Z)/18:2(10E,12Z)+=O(9)); PC(22:4(7Z,10Z,13Z,16Z)/18:2(9Z,11E)+=O(13)); PC(22:4(7Z,10Z,13Z,16Z)/18:3(10,12,15)-OH(9)); PC(22:4(7Z,10Z,13Z,16Z)/18:3(9,11,15)-OH(13)); PC(22:4(7Z,10Z,13Z,16Z)/20:3(5Z,11Z,14Z)-O(8,9)); PC(22:4(7Z,10Z,13Z,16Z)/20:3(5Z,8Z,11Z)-O(14R,15S)); PC(22:4(7Z,10Z,13Z,16Z)/20:3(5Z,8Z,14Z)-O(11S,12R)); PC(22:4(7Z,10Z,13Z,16Z)/20:3(6,8,11)-OH(5)); PC(22:4(7Z,10Z,13Z,16Z)/20:3(8Z,11Z,14Z)-2OH(5,6)); PC(22:4(7Z,10Z,13Z,16Z)/20:3(8Z,11Z,14Z)-O(5,6)); PC(22:4(7Z,10Z,13Z,16Z)/20:4(5E,8Z,12Z,14Z)-OH(11R)); PC(22:4(7Z,10Z,13Z,16Z)/20:4(5Z,7E,11Z,14Z)-OH(9)); PC(22:4(7Z,10Z,13Z,16Z)/20:4(5Z,8Z,10E,14Z)-OH(12S)); PC(22:4(7Z,10Z,13Z,16Z)/20:4(5Z,8Z,11Z,13E)+=O(15)); PC(22:4(7Z,10Z,13Z,16Z)/20:4(5Z,8Z,11Z,13E)-OH(15S)); PC(22:4(7Z,10Z,13Z,16Z)/20:4(5Z,8Z,11Z,14Z)-OH(16R)); PC(22:4(7Z,10Z,13Z,16Z)/20:4(5Z,8Z,11Z,14Z)-OH(17)); PC(22:4(7Z,10Z,13Z,16Z)/20:4(5Z,8Z,11Z,14Z)-OH(18R)); PC(22:4(7Z,10Z,13Z,16Z)/20:4(5Z,8Z,11Z,14Z)-OH(19S)); PC(22:4(7Z,10Z,13Z,16Z)/20:4(5Z,8Z,11Z,14Z)-OH(20)); PC(22:4(7Z,10Z,13Z,16Z)/20:4(6E,8Z,11Z,13E)-2OH(5S,15S)); PC(22:4(7Z,10Z,13Z,16Z)/20:4(6E,8Z,11Z,14Z)+=O(5)); PC(22:4(7Z,10Z,13Z,16Z)/20:4(6E,8Z,11Z,14Z)-OH(5S)); PC(22:4(7Z,10Z,13Z,16Z)/20:4(6Z,8E,10E,14Z)-2OH(5S,12R)); PC(22:4(7Z,10Z,13Z,16Z)/20:4(7E,9E,11Z,13E)-3OH(5S,6R,15S)); PC(22:4(7Z,10Z,13Z,16Z)/20:4(8Z,11Z,14Z,17Z)-2OH(5S,6R)); PC(22:4(7Z,10Z,13Z,16Z)/20:5(5Z,8Z,10E,14Z,17Z)-OH(12)); PC(22:4(7Z,10Z,13Z,16Z)/20:5(5Z,8Z,11Z,14Z,16E)-OH(18)); PC(22:4(7Z,10Z,13Z,16Z)/20:5(5Z,8Z,11Z,14Z,16E)-OH(18R)); PC(22:4(7Z,10Z,13Z,16Z)/20:5(6E,8Z,11Z,14Z,17Z)-OH(5)); PC(22:4(7Z,10Z,13Z,16Z)/20:5(7Z,9Z,11E,13E,17Z)-3OH(5,6,15)); PC(22:4(7Z,10Z,13Z,16Z)/22:5(4Z,7Z,10Z,13Z,19Z)-O(16,17)); PC(22:4(7Z,10Z,13Z,16Z)/22:6(4Z,7Z,10Z,12E,16Z,19Z)-OH(14)); PC(22:4(7Z,10Z,13Z,16Z)/22:6(4Z,7Z,10Z,13E,15E,19Z)-OH(17)); PC(22:4(7Z,10Z,13Z,16Z)/22:6(4Z,7Z,11E,13Z,15E,19Z)-2OH(10S,17)); PC(22:4(7Z,10Z,13Z,16Z)/22:6(4Z,8Z,10Z,13Z,16Z,19Z)-OH(7)); PC(22:4(7Z,10Z,13Z,16Z)/22:6(5Z,7Z,10Z,13Z,16Z,19Z)-OH(4)); PC(22:4(7Z,10Z,13Z,16Z)/22:6(5Z,8E,10Z,13Z,15E,19Z)-2OH(7S, 17S)); PC(22:4(7Z,10Z,13Z,16Z)/5-iso PGF2VI); PC(22:4(7Z,10Z,13Z,16Z)/6 keto-PGF1alpha); PC(22:4(7Z,10Z,13Z,16Z)/LTE4); PC(22:4(7Z,10Z,13Z,16Z)/PGD1); PC(22:4(7Z,10Z,13Z,16Z)/PGD2); PC(22:4(7Z,10Z,13Z,16Z)/PGE1); PC(22:4(7Z,10Z,13Z,16Z)/PGE2); PC(22:4(7Z,10Z,13Z,16Z)/PGF1alpha); PC(22:4(7Z,10Z,13Z,16Z)/PGF2alpha); PC(22:4(7Z,10Z,13Z,16Z)/PGJ2); PC(22:4(7Z,10Z,13Z,16Z)/TXB2); PC(22:5(4Z,7Z,10Z,13Z,16Z)/18:1(12Z)-2OH(9,10)); PC(22:5(4Z,7Z,10Z,13Z,16Z)/18:1(12Z)-O(9S,10R)); PC(22:5(4Z,7Z,10Z,13Z,16Z)/18:1(9Z)-O(12,13)); PC(22:5(4Z,7Z,10Z,13Z,16Z)/18:2(10E,12Z)+=O(9)); PC(22:5(4Z,7Z,10Z,13Z,16Z)/18:2(9Z,11E)+=O(13)); PC(22:5(4Z,7Z,10Z,13Z,16Z)/18:3(10,12,15)-OH(9)); PC(22:5(4Z,7Z,10Z,13Z,16Z)/18:3(9,11,15)-OH(13)); PC(22:5(4Z,7Z,10Z,13Z,16Z)/20:3(5Z,11Z,14Z)-O(8,9)); PC(22:5(4Z,7Z,10Z,13Z,16Z)/20:3(5Z,8Z,11Z)-O(14R,15S)); PC(22:5(4Z,7Z,10Z,13Z,16Z)/20:3(5Z,8Z,14Z)-O(11S,12R)); PC(22:5(4Z,7Z,10Z,13Z,16Z)/20:3(6,8,11)-OH(5)); PC(22:5(4Z,7Z,10Z,13Z,16Z)/20:3(8Z,11Z,14Z)-2OH(5,6)); PC(22:5(4Z,7Z,10Z,13Z,16Z)/20:3(8Z,11Z,14Z)-O(5,6)); PC(22:5(4Z,7Z,10Z,13Z,16Z)/20:4(5E,8Z,12Z,14Z)-OH(11R)); PC(22:5(4Z,7Z,10Z,13Z,16Z)/20:4(5Z,7E,11Z,14Z)-OH(9)); PC(22:5(4Z,7Z,10Z,13Z,16Z)/20:4(5Z,8Z,10E,14Z)-OH(12S)); PC(22:5(4Z,7Z,10Z,13Z,16Z)/20:4(5Z,8Z,11Z,13E)+=O(15)); PC(22:5(4Z,7Z,10Z,13Z,16Z)/20:4(5Z,8Z,11Z,13E)-OH(15S)); PC(22:5(4Z,7Z,10Z,13Z,16Z)/20:4(5Z,8Z,11Z,14Z)-OH(16R)); PC(22:5(4Z,7Z,10Z,13Z,16Z)/20:4(5Z,8Z,11Z,14Z)-OH(17)); PC(22:5(4Z,7Z,10Z,13Z,16Z)/20:4(5Z,8Z,11Z,14Z)-OH(18R)); PC(22:5(4Z,7Z,10Z,13Z,16Z)/20:4(5Z,8Z,11Z,14Z)-OH(19S)); PC(22:5(4Z,7Z,10Z,13Z,16Z)/20:4(5Z,8Z,11Z,14Z)-OH(20)); PC(22:5(4Z,7Z,10Z,13Z,16Z)/20:4(6E,8Z,11Z,13E)-2OH(5S,15S)); PC(22:5(4Z,7Z,10Z,13Z,16Z)/20:4(6E,8Z,11Z,14Z)+=O(5)); PC(22:5(4Z,7Z,10Z,13Z,16Z)/20:4(6E,8Z,11Z,14Z)-OH(5S)); PC(22:5(4Z,7Z,10Z,13Z,16Z)/20:4(6Z,8E,10E,14Z)-2OH(5S,12R)); PC(22:5(4Z,7Z,10Z,13Z,16Z)/20:4(7E,9E,11Z,13E)-3OH(5S,6R,15S)); PC(22:5(4Z,7Z,10Z,13Z,16Z)/20:4(8Z,11Z,14Z,17Z)-2OH(5S,6R)); PC(22:5(4Z,7Z,10Z,13Z,16Z)/20:5(5Z,8Z,10E,14Z,17Z)-OH(12)); PC(22:5(4Z,7Z,10Z,13Z,16Z)/20:5(5Z,8Z,11Z,14Z,16E)-OH(18)); PC(22:5(4Z,7Z,10Z,13Z,16Z)/20:5(5Z,8Z,11Z,14Z,16E)-OH(18R)); PC(22:5(4Z,7Z,10Z,13Z,16Z)/20:5(6E,8Z,11Z,14Z,17Z)-OH(5)); PC(22:5(4Z,7Z,10Z,13Z,16Z)/20:5(7Z,9Z,11E,13E,17Z)-3OH(5,6,15)); PC(22:5(4Z,7Z,10Z,13Z,16Z)/22:5(4Z,7Z,10Z,13Z,19Z)-O(16,17)); PC(22:5(4Z,7Z,10Z,13Z,16Z)/22:6(4Z,7Z,10Z,12E,16Z,19Z)-OH(14)); PC(22:5(4Z,7Z,10Z,13Z,16Z)/22:6(4Z,7Z,10Z,13E,15E,19Z)-OH(17)); PC(22:5(4Z,7Z,10Z,13Z,16Z)/22:6(4Z,7Z,11E,13Z,15E,19Z)-2OH(10S,17)); PC(22:5(4Z,7Z,10Z,13Z,16Z)/22:6(4Z,8Z,10Z,13Z,16Z,19Z)-OH(7)); PC(22:5(4Z,7Z,10Z,13Z,16Z)/22:6(5Z,7Z,10Z,13Z,16Z,19Z)-OH(4)); PC(22:5(4Z,7Z,10Z,13Z,16Z)/22:6(5Z,8E,10Z,13Z,15E,19Z)-2OH(7S, 17S)); PC(22:5(4Z,7Z,10Z,13Z,16Z)/5-iso PGF2VI); PC(22:5(4Z,7Z,10Z,13Z,16Z)/6 keto-PGF1alpha); PC(22:5(4Z,7Z,10Z,13Z,16Z)/LTE4); PC(22:5(4Z,7Z,10Z,13Z,16Z)/PGD1); PC(22:5(4Z,7Z,10Z,13Z,16Z)/PGD2); PC(22:5(4Z,7Z,10Z,13Z,16Z)/PGE1); PC(22:5(4Z,7Z,10Z,13Z,16Z)/PGE2); PC(22:5(4Z,7Z,10Z,13Z,16Z)/PGF1alpha); PC(22:5(4Z,7Z,10Z,13Z,16Z)/PGF2alpha); PC(22:5(4Z,7Z,10Z,13Z,16Z)/PGJ2); PC(22:5(4Z,7Z,10Z,13Z,16Z)/TXB2); PC(22:5(4Z,7Z,10Z,13Z,19Z)-O(16,17)/14:0); PC(22:5(4Z,7Z,10Z,13Z,19Z)-O(16,17)/14:1(9Z)); PC(22:5(4Z,7Z,10Z,13Z,19Z)-O(16,17)/15:0); PC(22:5(4Z,7Z,10Z,13Z,19Z)-O(16,17)/16:0); PC(22:5(4Z,7Z,10Z,13Z,19Z)-O(16,17)/16:1(9Z)); PC(22:5(4Z,7Z,10Z,13Z,19Z)-O(16,17)/17:0); PC(22:5(4Z,7Z,10Z,13Z,19Z)-O(16,17)/18:0); PC(22:5(4Z,7Z,10Z,13Z,19Z)-O(16,17)/18:1(11Z)); PC(22:5(4Z,7Z,10Z,13Z,19Z)-O(16,17)/18:1(9Z)); PC(22:5(4Z,7Z,10Z,13Z,19Z)-O(16,17)/18:2(9Z,12Z)); PC(22:5(4Z,7Z,10Z,13Z,19Z)-O(16,17)/18:3(6Z,9Z,12Z)); PC(22:5(4Z,7Z,10Z,13Z,19Z)-O(16,17)/18:3(9Z,12Z,15Z)); PC(22:5(4Z,7Z,10Z,13Z,19Z)-O(16,17)/18:4(6Z,9Z,12Z,15Z)); PC(22:5(4Z,7Z,10Z,13Z,19Z)-O(16,17)/20:0); PC(22:5(4Z,7Z,10Z,13Z,19Z)-O(16,17)/20:1(11Z)); PC(22:5(4Z,7Z,10Z,13Z,19Z)-O(16,17)/20:2(11Z,14Z)); PC(22:5(4Z,7Z,10Z,13Z,19Z)-O(16,17)/20:3(5Z,8Z,11Z)); PC(22:5(4Z,7Z,10Z,13Z,19Z)-O(16,17)/20:3(8Z,11Z,14Z)); PC(22:5(4Z,7Z,10Z,13Z,19Z)-O(16,17)/20:4(5Z,8Z,11Z,14Z)); PC(22:5(4Z,7Z,10Z,13Z,19Z)-O(16,17)/20:4(8Z,11Z,14Z,17Z)); PC(22:5(4Z,7Z,10Z,13Z,19Z)-O(16,17)/20:5(5Z,8Z,11Z,14Z,17Z)); PC(22:5(4Z,7Z,10Z,13Z,19Z)-O(16,17)/22:0); PC(22:5(4Z,7Z,10Z,13Z,19Z)-O(16,17)/22:1(13Z)); PC(22:5(4Z,7Z,10Z,13Z,19Z)-O(16,17)/22:2(13Z,16Z)); PC(22:5(4Z,7Z,10Z,13Z,19Z)-O(16,17)/22:3(10Z,13Z,16Z)); PC(22:5(4Z,7Z,10Z,13Z,19Z)-O(16,17)/22:4(7Z,10Z,13Z,16Z)); PC(22:5(4Z,7Z,10Z,13Z,19Z)-O(16,17)/22:5(4Z,7Z,10Z,13Z,16Z)); PC(22:5(4Z,7Z,10Z,13Z,19Z)-O(16,17)/22:5(7Z,10Z,13Z,16Z,19Z)); PC(22:5(4Z,7Z,10Z,13Z,19Z)-O(16,17)/22:6(4Z,7Z,10Z,13Z,16Z,19Z)); PC(22:5(4Z,7Z,10Z,13Z,19Z)-O(16,17)/24:0); PC(22:5(4Z,7Z,10Z,13Z,19Z)-O(16,17)/24:1(15Z)); PC(22:5(4Z,7Z,10Z,13Z,19Z)-O(16,17)/2:0); PC(22:5(4Z,7Z,10Z,13Z,19Z)-O(16,17)/DiMe(11,3)); PC(22:5(4Z,7Z,10Z,13Z,19Z)-O(16,17)/DiMe(11,5)); PC(22:5(4Z,7Z,10Z,13Z,19Z)-O(16,17)/DiMe(13,5)); PC(22:5(4Z,7Z,10Z,13Z,19Z)-O(16,17)/DiMe(9,3)); PC(22:5(4Z,7Z,10Z,13Z,19Z)-O(16,17)/DiMe(9,5)); PC(22:5(4Z,7Z,10Z,13Z,19Z)-O(16,17)/P-16:0); PC(22:5(4Z,7Z,10Z,13Z,19Z)-O(16,17)/P-18:0); PC(22:5(4Z,7Z,10Z,13Z,19Z)-O(16,17)/P-18:1(11Z)); PC(22:5(4Z,7Z,10Z,13Z,19Z)-O(16,17)/P-18:1(9Z)); PC(22:5(7Z,10Z,13Z,16Z,19Z)/18:1(12Z)-2OH(9,10)); PC(22:5(7Z,10Z,13Z,16Z,19Z)/18:1(12Z)-O(9S,10R)); PC(22:5(7Z,10Z,13Z,16Z,19Z)/18:1(9Z)-O(12,13)); PC(22:5(7Z,10Z,13Z,16Z,19Z)/18:2(10E,12Z)+=O(9)); PC(22:5(7Z,10Z,13Z,16Z,19Z)/18:2(9Z,11E)+=O(13)); PC(22:5(7Z,10Z,13Z,16Z,19Z)/18:3(10,12,15)-OH(9)); PC(22:5(7Z,10Z,13Z,16Z,19Z)/18:3(9,11,15)-OH(13)); PC(22:5(7Z,10Z,13Z,16Z,19Z)/20:3(5Z,11Z,14Z)-O(8,9)); PC(22:5(7Z,10Z,13Z,16Z,19Z)/20:3(5Z,8Z,11Z)-O(14R,15S)); PC(22:5(7Z,10Z,13Z,16Z,19Z)/20:3(5Z,8Z,14Z)-O(11S,12R)); PC(22:5(7Z,10Z,13Z,16Z,19Z)/20:3(6,8,11)-OH(5)); PC(22:5(7Z,10Z,13Z,16Z,19Z)/20:3(8Z,11Z,14Z)-2OH(5,6)); PC(22:5(7Z,10Z,13Z,16Z,19Z)/20:3(8Z,11Z,14Z)-O(5,6)); PC(22:5(7Z,10Z,13Z,16Z,19Z)/20:4(5E,8Z,12Z,14Z)-OH(11R)); PC(22:5(7Z,10Z,13Z,16Z,19Z)/20:4(5Z,7E,11Z,14Z)-OH(9)); PC(22:5(7Z,10Z,13Z,16Z,19Z)/20:4(5Z,8Z,10E,14Z)-OH(12S)); PC(22:5(7Z,10Z,13Z,16Z,19Z)/20:4(5Z,8Z,11Z,13E)+=O(15)); PC(22:5(7Z,10Z,13Z,16Z,19Z)/20:4(5Z,8Z,11Z,13E)-OH(15S)); PC(22:5(7Z,10Z,13Z,16Z,19Z)/20:4(5Z,8Z,11Z,14Z)-OH(16R)); PC(22:5(7Z,10Z,13Z,16Z,19Z)/20:4(5Z,8Z,11Z,14Z)-OH(17)); PC(22:5(7Z,10Z,13Z,16Z,19Z)/20:4(5Z,8Z,11Z,14Z)-OH(18R)); PC(22:5(7Z,10Z,13Z,16Z,19Z)/20:4(5Z,8Z,11Z,14Z)-OH(19S)); PC(22:5(7Z,10Z,13Z,16Z,19Z)/20:4(5Z,8Z,11Z,14Z)-OH(20)); PC(22:5(7Z,10Z,13Z,16Z,19Z)/20:4(6E,8Z,11Z,13E)-2OH(5S,15S)); PC(22:5(7Z,10Z,13Z,16Z,19Z)/20:4(6E,8Z,11Z,14Z)+=O(5)); PC(22:5(7Z,10Z,13Z,16Z,19Z)/20:4(6E,8Z,11Z,14Z)-OH(5S)); PC(22:5(7Z,10Z,13Z,16Z,19Z)/20:4(6Z,8E,10E,14Z)-2OH(5S,12R)); PC(22:5(7Z,10Z,13Z,16Z,19Z)/20:4(7E,9E,11Z,13E)-3OH(5S,6R,15S)); PC(22:5(7Z,10Z,13Z,16Z,19Z)/20:4(8Z,11Z,14Z,17Z)-2OH(5S,6R)); PC(22:5(7Z,10Z,13Z,16Z,19Z)/20:5(5Z,8Z,10E,14Z,17Z)-OH(12)); PC(22:5(7Z,10Z,13Z,16Z,19Z)/20:5(5Z,8Z,11Z,14Z,16E)-OH(18)); PC(22:5(7Z,10Z,13Z,16Z,19Z)/20:5(5Z,8Z,11Z,14Z,16E)-OH(18R)); PC(22:5(7Z,10Z,13Z,16Z,19Z)/20:5(6E,8Z,11Z,14Z,17Z)-OH(5)); PC(22:5(7Z,10Z,13Z,16Z,19Z)/20:5(7Z,9Z,11E,13E,17Z)-3OH(5,6,15)); PC(22:5(7Z,10Z,13Z,16Z,19Z)/22:5(4Z,7Z,10Z,13Z,19Z)-O(16,17)); PC(22:5(7Z,10Z,13Z,16Z,19Z)/22:6(4Z,7Z,10Z,12E,16Z,19Z)-OH(14)); PC(22:5(7Z,10Z,13Z,16Z,19Z)/22:6(4Z,7Z,10Z,13E,15E,19Z)-OH(17)); PC(22:5(7Z,10Z,13Z,16Z,19Z)/22:6(4Z,7Z,11E,13Z,15E,19Z)-2OH(10S,17)); PC(22:5(7Z,10Z,13Z,16Z,19Z)/22:6(4Z,8Z,10Z,13Z,16Z,19Z)-OH(7)); PC(22:5(7Z,10Z,13Z,16Z,19Z)/22:6(5Z,7Z,10Z,13Z,16Z,19Z)-OH(4)); PC(22:5(7Z,10Z,13Z,16Z,19Z)/22:6(5Z,8E,10Z,13Z,15E,19Z)-2OH(7S, 17S)); PC(22:5(7Z,10Z,13Z,16Z,19Z)/5-iso PGF2VI); PC(22:5(7Z,10Z,13Z,16Z,19Z)/6 keto-PGF1alpha); PC(22:5(7Z,10Z,13Z,16Z,19Z)/LTE4); PC(22:5(7Z,10Z,13Z,16Z,19Z)/PGD1); PC(22:5(7Z,10Z,13Z,16Z,19Z)/PGD2); PC(22:5(7Z,10Z,13Z,16Z,19Z)/PGE1); PC(22:5(7Z,10Z,13Z,16Z,19Z)/PGE2); PC(22:5(7Z,10Z,13Z,16Z,19Z)/PGF1alpha); PC(22:5(7Z,10Z,13Z,16Z,19Z)/PGF2alpha); PC(22:5(7Z,10Z,13Z,16Z,19Z)/PGJ2); PC(22:5(7Z,10Z,13Z,16Z,19Z)/TXB2); PC(22:6(4Z,7Z,10Z,12E,16Z,19Z)-OH(14)/14:0); PC(22:6(4Z,7Z,10Z,12E,16Z,19Z)-OH(14)/14:1(9Z)); PC(22:6(4Z,7Z,10Z,12E,16Z,19Z)-OH(14)/15:0); PC(22:6(4Z,7Z,10Z,12E,16Z,19Z)-OH(14)/16:0); PC(22:6(4Z,7Z,10Z,12E,16Z,19Z)-OH(14)/16:1(9Z)); PC(22:6(4Z,7Z,10Z,12E,16Z,19Z)-OH(14)/17:0); PC(22:6(4Z,7Z,10Z,12E,16Z,19Z)-OH(14)/18:0); PC(22:6(4Z,7Z,10Z,12E,16Z,19Z)-OH(14)/18:1(11Z)); PC(22:6(4Z,7Z,10Z,12E,16Z,19Z)-OH(14)/18:1(9Z)); PC(22:6(4Z,7Z,10Z,12E,16Z,19Z)-OH(14)/18:2(9Z,12Z)); PC(22:6(4Z,7Z,10Z,12E,16Z,19Z)-OH(14)/18:3(6Z,9Z,12Z)); PC(22:6(4Z,7Z,10Z,12E,16Z,19Z)-OH(14)/18:3(9Z,12Z,15Z)); PC(22:6(4Z,7Z,10Z,12E,16Z,19Z)-OH(14)/18:4(6Z,9Z,12Z,15Z)); PC(22:6(4Z,7Z,10Z,12E,16Z,19Z)-OH(14)/20:0); PC(22:6(4Z,7Z,10Z,12E,16Z,19Z)-OH(14)/20:1(11Z)); PC(22:6(4Z,7Z,10Z,12E,16Z,19Z)-OH(14)/20:2(11Z,14Z)); PC(22:6(4Z,7Z,10Z,12E,16Z,19Z)-OH(14)/20:3(5Z,8Z,11Z)); PC(22:6(4Z,7Z,10Z,12E,16Z,19Z)-OH(14)/20:3(8Z,11Z,14Z)); PC(22:6(4Z,7Z,10Z,12E,16Z,19Z)-OH(14)/20:4(5Z,8Z,11Z,14Z)); PC(22:6(4Z,7Z,10Z,12E,16Z,19Z)-OH(14)/20:4(8Z,11Z,14Z,17Z)); PC(22:6(4Z,7Z,10Z,12E,16Z,19Z)-OH(14)/20:5(5Z,8Z,11Z,14Z,17Z)); PC(22:6(4Z,7Z,10Z,12E,16Z,19Z)-OH(14)/22:0); PC(22:6(4Z,7Z,10Z,12E,16Z,19Z)-OH(14)/22:1(13Z)); PC(22:6(4Z,7Z,10Z,12E,16Z,19Z)-OH(14)/22:2(13Z,16Z)); PC(22:6(4Z,7Z,10Z,12E,16Z,19Z)-OH(14)/22:3(10Z,13Z,16Z)); PC(22:6(4Z,7Z,10Z,12E,16Z,19Z)-OH(14)/22:4(7Z,10Z,13Z,16Z)); PC(22:6(4Z,7Z,10Z,12E,16Z,19Z)-OH(14)/22:5(4Z,7Z,10Z,13Z,16Z)); PC(22:6(4Z,7Z,10Z,12E,16Z,19Z)-OH(14)/22:5(7Z,10Z,13Z,16Z,19Z)); PC(22:6(4Z,7Z,10Z,12E,16Z,19Z)-OH(14)/22:6(4Z,7Z,10Z,13Z,16Z,19Z)); PC(22:6(4Z,7Z,10Z,12E,16Z,19Z)-OH(14)/24:0); PC(22:6(4Z,7Z,10Z,12E,16Z,19Z)-OH(14)/24:1(15Z)); PC(22:6(4Z,7Z,10Z,12E,16Z,19Z)-OH(14)/2:0); PC(22:6(4Z,7Z,10Z,12E,16Z,19Z)-OH(14)/DiMe(11,3)); PC(22:6(4Z,7Z,10Z,12E,16Z,19Z)-OH(14)/DiMe(13,5)); PC(22:6(4Z,7Z,10Z,12E,16Z,19Z)-OH(14)/DiMe(9,3)); PC(22:6(4Z,7Z,10Z,12E,16Z,19Z)-OH(14)/DiMe(9,5)); PC(22:6(4Z,7Z,10Z,12E,16Z,19Z)-OH(14)/P-16:0); PC(22:6(4Z,7Z,10Z,12E,16Z,19Z)-OH(14)/P-18:0); PC(22:6(4Z,7Z,10Z,12E,16Z,19Z)-OH(14)/P-18:1(11Z)); PC(22:6(4Z,7Z,10Z,12E,16Z,19Z)-OH(14)/P-18:1(9Z)); PC(22:6(4Z,7Z,10Z,13E,15E,19Z)-OH(17)/14:0); PC(22:6(4Z,7Z,10Z,13E,15E,19Z)-OH(17)/14:1(9Z)); PC(22:6(4Z,7Z,10Z,13E,15E,19Z)-OH(17)/15:0); PC(22:6(4Z,7Z,10Z,13E,15E,19Z)-OH(17)/16:0); PC(22:6(4Z,7Z,10Z,13E,15E,19Z)-OH(17)/16:1(9Z)); PC(22:6(4Z,7Z,10Z,13E,15E,19Z)-OH(17)/17:0); PC(22:6(4Z,7Z,10Z,13E,15E,19Z)-OH(17)/18:0); PC(22:6(4Z,7Z,10Z,13E,15E,19Z)-OH(17)/18:1(11Z)); PC(22:6(4Z,7Z,10Z,13E,15E,19Z)-OH(17)/18:1(9Z)); PC(22:6(4Z,7Z,10Z,13E,15E,19Z)-OH(17)/18:2(9Z,12Z)); PC(22:6(4Z,7Z,10Z,13E,15E,19Z)-OH(17)/18:3(6Z,9Z,12Z)); PC(22:6(4Z,7Z,10Z,13E,15E,19Z)-OH(17)/18:3(9Z,12Z,15Z)); PC(22:6(4Z,7Z,10Z,13E,15E,19Z)-OH(17)/18:4(6Z,9Z,12Z,15Z)); PC(22:6(4Z,7Z,10Z,13E,15E,19Z)-OH(17)/20:0); PC(22:6(4Z,7Z,10Z,13E,15E,19Z)-OH(17)/20:1(11Z)); PC(22:6(4Z,7Z,10Z,13E,15E,19Z)-OH(17)/20:2(11Z,14Z)); PC(22:6(4Z,7Z,10Z,13E,15E,19Z)-OH(17)/20:3(5Z,8Z,11Z)); PC(22:6(4Z,7Z,10Z,13E,15E,19Z)-OH(17)/20:3(8Z,11Z,14Z)); PC(22:6(4Z,7Z,10Z,13E,15E,19Z)-OH(17)/20:4(5Z,8Z,11Z,14Z)); PC(22:6(4Z,7Z,10Z,13E,15E,19Z)-OH(17)/20:4(8Z,11Z,14Z,17Z)); PC(22:6(4Z,7Z,10Z,13E,15E,19Z)-OH(17)/20:5(5Z,8Z,11Z,14Z,17Z)); PC(22:6(4Z,7Z,10Z,13E,15E,19Z)-OH(17)/22:0); PC(22:6(4Z,7Z,10Z,13E,15E,19Z)-OH(17)/22:1(13Z)); PC(22:6(4Z,7Z,10Z,13E,15E,19Z)-OH(17)/22:2(13Z,16Z)); PC(22:6(4Z,7Z,10Z,13E,15E,19Z)-OH(17)/22:3(10Z,13Z,16Z)); PC(22:6(4Z,7Z,10Z,13E,15E,19Z)-OH(17)/22:4(7Z,10Z,13Z,16Z))